70255.15 (emmamglass/ProbioticsAndWomensHealth), a genome-scale metabolic model of Staphylococcus condimenti: subsystems with one or two reactions
The model file names no subsystems; reactions are grouped by the subsystem or pathway that their identifiers have in BiGG, VMH, KEGG or MetaCyc, so a group may be only a fragment of its pathway.
Gene identifiers with a prefix, such as lyj:FKV23_08795, appear to be sequence matches in KEGG and can belong to other species.

- CTP + KDO -> CMP-KDO + PPi + H+ in the cytosol. CTP:3-deoxy-D-manno-octulosonate cytidylyltransferase (EC 2.7.7.38), encoded by lyj:FKV23_08795.
- UDP-2,3-bis(3-hydroxytetradecanoyl)glucosamine + Lipid X <-> Lipid A disaccharide + UDP in the cytosol. Udp-2,3-Bis(3-Hydroxytetradecanoyl)Glucosamine:2,3-Bis-(3-Hydroxytetradecanoyl)-Alpha-D-Glucosaminyl-1-Phosphate 2,3-Bis(3-Hydroxytetradecanoyl)-Glucosaminyltransferase (EC 2.4.1.182), encoded by bacc:BRDCF_p905.
Subsystem: Lipopolysaccharide biosynthesis

- CoA + ATP + Propionate -> Propionyl-CoA + PPi + AMP + H+ in the cytosol. Propionate--Coa Ligase (EC 6.2.1.1, 6.2.1.17), encoded by lok:Loa_02491 or scv:A4G25_08865 or scv:A4G25_00825.
Subsystem: beta-alanine biosynthesis II

- Acetoacetyl-CoA + H2O + Acetyl-CoA -> HMG-CoA + CoA + H+ in the cytosol. Hydroxymethylglutaryl Coa Synthase, Mitochondrial (EC 2.3.3.10, 4.1.3.5), encoded by scv:A4G25_10710.
- Acetoacetate + H+ -> Acetone + CO2 in the cytosol. Acetoacetate Carboxy-Lyase (Acetone-Forming) (EC 4.1.1.4), encoded by scv:A4G25_08380.
Subsystem: Synthesis and degradation of ketone bodies

- Inositol 3-phosphate + H2O -> Phosphate + L-Inositol in the cytosol. Myo-Inositol-1(Or 4)-Monophosphatase (EC 3.1.3.25), encoded by scv:A4G25_04050 or scv:A4G25_11100.
- D-Glucose + ATP <-> D-glucose-6-phosphate + ADP + H+ in the cytosol. Hexokinase (EC 2.7.1.1, 2.7.1.2), encoded by scv:A4G25_01620 or buo:BRPE64_ACDS08150 or bkw:BkAM31D_08240.
Subsystem: Streptomycin biosynthesis

- 3-Oxostearoyl-CoA + NADPH + H+ <-> 3-Hydroxystearoyl-CoA + NADP in the cytosol. rxn07573 (EC 1.1.1.-), encoded by bcoh:BC6307_06850 or scv:A4G25_02835 or scv:A4G25_08765 or scv:A4G25_08730 or scv:A4G25_03115 or mfun:GXM21_03100 or dte:Dester_1016 or scv:A4G25_08100.
Subsystem: Biosynthesis of unsaturated fatty acids

- Retinol + NAD <-> Retinal + NADH + H+ in the cytosol. Retinol Dehydrogenase (EC 1.1.1.1, 1.1.1.105), encoded by reh:H16_B1699 or efa:EF0111 or efl:EF62_0496 or scv:A4G25_08465 or ssp:SSP1623 or sca:SCA_2269.
Subsystem: Retinol metabolism

- NAD + CoA + Pyruvate <-> NADH + CO2 + Acetyl-CoA in the cytosol. Pyruvate Dehydrogenase (EC 1.2.1.-, 1.2.1.M10, 1.2.4.1), encoded by scv:A4G25_04120 or scv:A4G25_04110 or scv:A4G25_04115 or scv:A4G25_04105 or scv:A4G25_01770.
Subsystem: pyruvate fermentation to acetate and lactate I

- NADP + Propionyl-CoA <-> Acrylyl-CoA + NADPH + H+ in the cytosol. Propanoyl-Coa:Nadp+ 2-Oxidoreductase, Nucleus (EC 1.3.1.-, 1.3.1.84), encoded by scv:A4G25_10785.
- CoA + CO + 5-Methyltetrahydrofolate -> Acetyl-CoA + H+ + Tetrahydrofolate in the cytosol. rxn40099_c, no gene assigned.
Subsystem: Carbon fixation pathways in prokaryotes

- NADPH + FMN + H+ <-> FMNH2 + NADP in the cytosol. FMN reductase (EC 1.5.1.-, 1.5.1.29, 1.5.1.38), encoded by scv:A4G25_07570 or ava:Ava_2443.
Subsystem: Butirosin and neomycin biosynthesis

- Aminofructose 6-phosphate + ribose-5-phosphate <-> Iminoerythrose 4-phosphate + Sedoheptulose7-phosphate in the cytosol. 1-deoxy-1-imino-D-erythrose 4-phosphate synthase (EC 2.2.1.1), encoded by apv:Apar_0129 or scv:A4G25_02550.
Subsystem: Biosynthesis of ansamycins

- D-fructose-6-phosphate + Glyceraldehyde3-phosphate <-> D-Erythrose4-phosphate + D-Xylulose5-phosphate in the cytosol. Transketolase, Putative (EC 2.2.1.1), encoded by apv:Apar_0129 or scv:A4G25_02550.
- Glycerone-phosphate + D-Erythrose4-phosphate <-> Sedoheptulose 1,7-bisphosphate in the cytosol. Sedoheptulose 1,7-Bisphosphate D-Glyceraldehyde-3-Phosphate-Lyase (EC 4.1.2.-, 4.1.2.13), encoded by sca:SCA_1628 or scv:A4G25_09485.
Subsystem: Carbon fixation in photosynthetic organisms

- H2O + Trehalose 6-phosphate <-> beta-D-Glucose + beta-D-Glucose 6-phosphate in the cytosol. R06113 (EC 3.2.1.122, 3.2.1.93), encoded by scv:A4G25_07185.
Subsystem: trehalose degradation I (low osmolarity)

- NH3 + Toxopyrimidine -> (4-amino-2-methylpyrimidin-5-yl)methanaminium + H2O + H+ in the cytosol. 4-amino-5-aminomethyl-2-methylpyrimidine aminohydrolase (EC 3.5.99.2), encoded by sca:SCA_2227 or scv:A4G25_12190.
Subsystem: base-degraded thiamine salvage

- O-Acetyl-L-serine + Selenide <-> Selenocysteine + Acetate in the cytosol. O3-Acetyl-L-serine acetate-lyase (adding hydrogen sulfide) (EC 2.5.1.47), encoded by scv:A4G25_06925 or cbut:ATN24_11125 or lmal:LM596_06435.
Subsystem: superpathway of seleno-compound metabolism

- 5-Methyl-3-oxo-4-hexenoyl-CoA + CoA <-> Dimethylacryloyl-CoA + Acetyl-CoA in the cytosol. 3-methylcrotonyl-CoA:acetyl-CoA C-acyltransferase (EC 2.3.1.-, 2.3.1.16), encoded by scv:A4G25_08175.
- 7-Methyl-3-oxo-6-octenoyl-CoA + CoA <-> 5-Methylhex-4-enoyl-CoA + Acetyl-CoA in the cytosol. 7-methyl-3-oxo-6-octenoyl-CoA:acetyl-CoA C-acyltransferase (EC 2.3.1.-, 2.3.1.16), encoded by scv:A4G25_08175.
Subsystem: Geraniol degradation

- Benzoyl acetyl-CoA + CoA <-> Benzoyl-CoA + Acetyl-CoA in the cytosol. R05506 (EC 2.3.1.-, 2.3.1.16), encoded by scv:A4G25_08175.
Subsystem: Ethylbenzene degradation

- dTDP-3-amino-3,6-dideoxy-D-glucose + 2 S-Adenosyl-L-methionine -> dTDP-D-mycaminose + 2 S-Adenosyl-homocysteine + 2 H+ in the cytosol. S-Adenosyl-L-Methionine:Dtdp-3-Amino-3,6-Dideoxy-Alpha-D-Glucopyranose 3-N,N-Dimethyltransferase (EC 2.1.1.235), encoded by samb:SAM23877_5630.
Subsystem: Polyketide sugar unit biosynthesis

- Glycerone + Phosphoenolpyruvate -> Pyruvate + Glycerone-phosphate in the cytosol. Phosphoenolpyruvate:glycerone phosphotransferase (EC 2.7.1.121), encoded by scv:A4G25_09640 or cai:Caci_1098 or scv:A4G25_09650 or scv:A4G25_09645.
Subsystem: glycerol degradation V

- 2-Chloro-5-methyl-cis-dienelactone + H2O <-> 2-Chloro-5-methylmaleylacetate + H+ in the cytosol. Dienelactone Hydrolase (EC 3.1.1.45), encoded by dpg:DESPIGER_0862 or llu:AKJ09_01258.
- 3-Chloro-2-methylmaleylacetate + H+ -> 3-Chloro-2-methyldienelactone + H2O in the cytosol. Dienelactone Hydrolase (EC 3.1.1.45), encoded by dpg:DESPIGER_0862 or llu:AKJ09_01258.
Subsystem: Toluene degradation

- Molybdopterin + ATP <-> 5'-O-{[({[(5aR,8R,9aR)-2-amino-4-oxo-6-sulfanyl-7-sulfido-3,5,5a,8,9a,10-hexahydro-4H-pyrano[3,2-g]pteridin-8-yl]methoxy}phosphinato)oxy]phosphinato}adenosine + PPi in the cytosol. ATP:molybdopterin adenylyltransferase (EC 2.7.7.75), encoded by scv:A4G25_11305.
- Molybdate + 5'-O-{[({[(5aR,8R,9aR)-2-amino-4-oxo-6-sulfanyl-7-sulfido-3,5,5a,8,9a,10-hexahydro-4H-pyrano[3,2-g]pteridin-8-yl]methoxy}phosphinato)oxy]phosphinato}adenosine + H+ <-> Mo-molybdopterin + H2O + AMP in the cytosol. Adenylyl-Molybdopterin:Molybdate Molybdate Transferase (Amp-Forming) (EC 2.10.1.1), encoded by scv:A4G25_11315 or aai:AARI_04680 or iva:Isova_2221.
Subsystem: molybdenum cofactor biosynthesis

- Glu-tRNA(Gln) + H2O + ATP + L-Glutamine <-> Gln-tRNA(Gln) + ADP + Phosphate + L-Glutamate + H+ in the cytosol. Glu-Trna(Gln):L-Glutamine Amido-Ligase(Adp-Forming) (EC 6.3.5.7), encoded by sca:SCA_1471 or sca:SCA_1473 or scv:A4G25_12695.
- Asn-tRNA(Asn) + ADP + Phosphate + L-Glutamate + 2 H+ <-> Asp-tRNA(Asn) + H2O + ATP + L-Glutamine in the cytosol. Asp-tRNA(Asn):L-glutamine amido-ligase (ADP-forming) (EC 6.3.5.6), encoded by sca:SCA_1471 or sca:SCA_1473 or scv:A4G25_12695.
Subsystem: Aminoacyl-tRNA biosynthesis

- D-Ribulose5-phosphate <-> D-Arabinose5-phosphate in the cytosol. D-Arabinose-5-Phosphate Aldose-Ketose-Isomerase (EC 5.3.1.13), encoded by lacs:H4075_20160.
Subsystem: superpathway of (Kdo)2-lipid A biosynthesis

- O2 + Hexanoyl-CoA -> (2E)-Hexenoyl-CoA + H2O2 in the cytosol. Acyl-Coa Oxidase (EC 1.3.3.6), encoded by taf:THA_730.
Subsystem: fatty acid beta-oxidation II (peroxisome)

- GM2 + H2O <-> N-Acetyl-beta-D-galactosamine + GM3 in the cytosol. N-Acetyl-D-galactosaminyl-(N-acetylneuraminyl)-D-galactosyl-D- glucosylceramide N-acetylhexosaminohydrolase (EC 3.2.1.52), encoded by vig:BKP57_05100.
Subsystem: Glycosphingolipid biosynthesis - ganglio series

- 3-Ketolactose + H2O <-> 3-Keto-beta-D-galactose + beta-D-Glucose in the cytosol. 3-Ketolactose Hydrolase (EC 3.2.1.23), encoded by scv:A4G25_10320.
Subsystem: lactose degradation II

- LacCer + H2O <-> alpha-D-Galactose + Glucocerebroside in the cytosol. R06099 (EC 3.2.1.23), encoded by scv:A4G25_10320.
- Sulfatide + H2O <-> Cerebroside + Sulfate + H+ in the cytosol. Sulfatide sulfohydrolase (EC 3.1.6.1, 3.1.6.8), encoded by vir:X953_15095.
Subsystem: Sphingolipid metabolism

- 5-Hydroxyferuloyl-CoA + S-Adenosyl-L-methionine <-> Sinapoyl-CoA + S-Adenosyl-homocysteine + H+ in the cytosol. S-Adenosyl-L-Methionine:Caffeoyl-Coa 3-O-Methyltransferase (EC 2.1.1.104), encoded by bce:BC4378.
- beta-D-Glucosyl-2-coumarinate + H2O <-> 2-Coumarinate + beta-D-Glucose in the cytosol. Beta-D-Glucosyl-2-Coumarinate Glucohydrolase (EC 3.2.1.21), encoded by now:GBF35_11770 or scv:A4G25_08460 or mfol:DXT68_14260.
Subsystem: Phenylpropanoid biosynthesis

- Isochorismate + H2O <-> 2,3-Dihydroxy-2,3-dihydrobenzoate + Pyruvate in the cytosol. Isochorismate pyruvate-hydrolase (EC 3.3.2.1), encoded by tna:CTN_0557.
Subsystem: Biosynthesis of siderophore group nonribosomal peptides

- Itaconate + ATP + CoA <-> Itaconyl-CoA + ADP + Phosphate in the cytosol. Itaconate--CoA ligase (ADP-forming) (EC 6.2.1.5), encoded by scv:A4G25_03015 or scv:A4G25_03010.
Subsystem: C5-Branched dibasic acid metabolism

- Ribose <-> beta-D-Ribofuranose in the cytosol. D-Ribose Pyranase (EC 5.-.-.-, 5.4.99.-, 5.4.99.62), encoded by scv:A4G25_08160.
Subsystem: ribose phosphorylation

- Demethylphosphinothricin + Acetyl-CoA <-> N-Adpt + CoA + H+ in the cytosol. acetyl-CoA:demethylphosphinothricin N-acetyltransferase (EC 2.3.1.-, 2.3.1.183), encoded by mmw:Mmwyl1_0493.
- Phosphonoacetaldehyde + H2O -> Phosphate + H+ + Acetaldehyde in the cytosol. 2-Phosphonoacetaldehyde phosphonohydrolase (EC 3.11.1.1), encoded by scv:A4G25_03030.
Subsystem: Phosphonate and phosphinate metabolism

- NAD + CoA + 2-Oxoglutarate <-> NADH + CO2 + Succinyl-CoA in the cytosol. 2-Oxoglutarate dehydrogenase complex (EC 1.2.1.M9, 1.2.4.2, 1.8.1.4), encoded by scv:A4G25_04105 or scv:A4G25_02195 or scv:A4G25_02190 or scv:A4G25_01770.
Subsystem: superpathway of cytosolic glycolysis (plants), pyruvate dehydrogenase and TCA cycle

- Vestitone + NADP <-> 2'-Hydroformononetin + NADPH + 2 H+ in the cytosol. 2',7-dihydroxy-4',5'-methylenedioxyisoflavone reductase (EC 1.3.1.45), encoded by dax:FDQ92_13150.
Subsystem: Isoflavonoid biosynthesis

- H2O + H+ + 5-Methylthioadenosine <-> 5'-Deoxy-5'-methylthioinosine + NH3 in the cytosol. S-Methyl-5'-Thioadenosine Amidohydrolase (EC 3.5.4.31), encoded by bthu:YBT1518_10365.
Subsystem: S-methyl-5'-thioadenosine degradation III

- UDP-N-acetylglucosamine + Undecaprenylphosphate <-> Undecaprenyl diphospho N-acetyl-glucosamine + UMP in the cytosol. Udp-N-Acetyl-D-Glucosamine:Undecaprenyl-Phosphate N-Acetyl-D-Glucosamine Phosphotransferase (EC 2.7.8.33), encoded by scv:A4G25_05695.
Subsystem: enterobacterial common antigen biosynthesis

- ATP + Dephospho-CoA <-> 2'-(5''-triphosphoribosyl)-3'-dephospho-CoA + Adenine in the cytosol. Atp:3'-Dephospho-Coa 5-Triphosphoribosyltransferase (EC 2.4.2.52, 2.7.8.25), encoded by auh:AWM75_07060.
Subsystem: citrate lyase activation

- H+ + H2CO3 <-> H2O + CO2 in the cytosol. Carbonic acid hydro-lyase (EC 4.2.1.1), encoded by scv:A4G25_00060 or mrm:A7982_13556.
Subsystem: cyanate degradation

- Dolichyl phosphate + H+ + GDP-mannose <-> Dolichyl phosphate D-mannose + GDP in the cytosol. GDPmannose:dolichyl-phosphate O-beta-D-mannosyltransferase (EC 2.4.1.83), encoded by alm:AO498_13520.
Subsystem: N-Glycan biosynthesis

- Estrone 3-sulfate + H2O -> Estrone + Sulfate + H+ in the cytosol. Estrone 3-sulfate sulfohydrolase (EC 3.1.6.1, 3.1.6.2), encoded by vir:X953_15095.
Subsystem: Steroid hormone biosynthesis

- 15(S)-HPETE + 2 GSH -> 15(S)-HETE + H2O + Oxidized glutathione in the cytosol. Glutathione: 15-HPETE oxidoreductase (EC 1.11.1.9), encoded by scv:A4G25_02695.
- 5(S)-HPETE + 2 GSH -> 5-HETE + H2O + Oxidized glutathione in the cytosol. Glutathione: 5-HPETE oxidoreductase (EC 1.11.1.9), encoded by scv:A4G25_02695.
Subsystem: Arachidonic acid metabolism

- 3-Hydroxybutanoyl-CoA <-> H2O + Crotonyl-CoA in the cytosol. Atech2 (EC 4.2.1.119, 4.2.1.17, 4.2.1.55), encoded by dex:HWD60_13890.
Subsystem: unsaturated, even numbered fatty acid beta-oxidation

- SALC + NADH + O2 + 2 H+ -> H2O + NAD + CO2 + Catechol in the cytosol. Salicylate Nadh Oxygen Oxidoreductase 1 Hydroxylating Decarboxylating (EC 1.14.13.1), encoded by afq:AFA_18575.
Subsystem: Dioxin degradation

- 1-Hydroxy-2-naphthoate + NADH + O2 + 2 H+ -> 1,2-Naphthalenediol + H2O + NAD + CO2 in the cytosol. 1-Hydroxy-2-Naphthoate,Nadh:Oxygen Oxidoreductase (2-Hydroxylating, Decarboxylating) (EC 1.14.13.1, 1.14.13.135), encoded by afq:AFA_18575.
Subsystem: Polycyclic aromatic hydrocarbon degradation

- (S)-Hemiketal -> (S)-4-(3'-acetyl-5'-hydroxy-4'-oxo-1',4'-dihydronapthalen-2'-yl)-3-hydroxybutanoate in the cytosol. R09307, encoded by stre:GZL_08371.
- (S)-Hemiketal -> (S)-DNPA + H2O in the cytosol. R09308 (EC 4.2.1.-), encoded by stre:GZL_08371.
Subsystem: Biosynthesis of type II polyketide products

- Presqualene diphosphate -> PPi + H+ + Dehydrosqualene in the cytosol. Presqualene-Diphosphate Diphosphate-Lyase (15-Cis-4,4'-Diapophytoene-Forming) (EC 2.5.1.96), encoded by scv:A4G25_08790.
Subsystem: Carotenoid biosynthesis

- 2 Farnesyldiphosphate -> PPi + H+ + Presqualene diphosphate in the cytosol. Farnesyl-diphosphate:farnesyl-diphosphate farnesyltransferase (EC 2.5.1.-, 2.5.1.103, 2.5.1.21), encoded by scv:A4G25_08790.
Subsystem: Steroid biosynthesis

- Plasmenylethanolamine + H2O <-> 2-Acyl-1-(1-alkenyl)-sn-glycero-3-phosphate + H+ + Aminoethanol in the cytosol. R07385 (EC 3.1.4.4), encoded by fsi:Flexsi_0525.
Subsystem: Ether lipid metabolism

- Pyruvate + L-Aspartate4-semialdehyde -> Dihydrodipicolinate + 2 H2O + H+ in the cytosol. L-Aspartate-4-Semialdehyde Hydro-Lyase (Adding Pyruvate And Cyclizing) (EC 4.2.1.52), no gene assigned.
Subsystem: L-lysine biosynthesis I

- Undecaprenyl diphospho N-acetyl-glucosamine + UDP-N-acetyl-D-mannosamine <-> N-Acetyl-beta-D-mannosaminyl-1,4-N-acetyl-D- glucosaminyldiphosphoundecaprenol + UDP in the cytosol. Udp-N-Acetyl-D-Mannosamine:N-Acetyl-Beta-D-Glucosaminyldiphosphoundecaprenol Beta-1,4-N-Acetylmannosaminyltransferase (EC 2.4.1.187), no gene assigned.
Subsystem: poly(ribitol phosphate) wall teichoic acid biosynthesis I (B. subtilis)

- Isopentenyldiphosphate + Farnesyldiphosphate -> trans,trans,cis-Geranylgeranyl diphosphate + PPi + H+ in the cytosol. Farnesyl Diphosphate:Isopentenyl Diphosphate Farnesyl Cistransferase (EC 2.5.1.-), no gene assigned.
Subsystem: rubber biosynthesis

- Nitrate [extracellular] + Nitrite [extracellular] <-> Nitrite [cytosol] + Nitrate [cytosol]. Trans-Rxn0-239.Cp, no gene assigned.
Subsystem: nitrate reduction I (denitrification)

- 2 Fe2+ [extracellular] <-> 2 Fe2+ [cytosol]. RXN-9458.ce, no gene assigned.
Subsystem: iron reduction and absorption

- 2 NO <-> O2 + N2 in the cytosol. R09996, no gene assigned.
Subsystem: nitrite-dependent anaerobic methane oxidation

- 3 H2O + H+ + Isobutyryl-CoA + 2 Malonyl-acyl-carrierprotein- <-> (E)-8-methyl-6-nonenoate + 4 O2 + CoA + 2 ACP in the cytosol. RXN-8926, no gene assigned.
- 9 NADPH + 8 H+ + Isobutyryl-CoA + 2 Malonyl-acyl-carrierprotein- <-> 5 H2O + 9 NADP + CoA + 2 ACP + (E)-8-methyl-6-nonenoate in the cytosol. rxn41088_c, no gene assigned.
Subsystem: capsaicin biosynthesis

- NAD + 2 H2 + 2 Oxidized-ferredoxins <-> NADH + 3 H+ + 2 Reduced-ferredoxins in the cytosol. bifurcating [FeFe] hydrogenase (EC 1.12.1.4), no gene assigned.
Subsystem: hydrogen production I